Pathway: Carbon fixation in photosynthetic organisms - Candidatus Tremblaya princeps PCIT
KEGG pathway tpn00710
Organism: Candidatus Tremblaya princeps PCIT (Prokaryotes > Bacteria > Betaproteobacteria > Tremblayella)
Genes are placed on KEGG's reference pathway by orthology. The organism may not use every step.
Only part of this genome's gene assignments is listed here.
Class: Metabolism > Energy metabolism

## Reactions
  D-Erythrose 4-phosphate + D-Fructose 6-phosphate => Sedoheptulose 7-phosphate + D-Glyceraldehyde 3-phosphate. Sedoheptulose 7-phosphate + D-Glyceraldehyde 3-phosphate <=> D-Erythrose 4-phosphate + D-Fructose 6-phosphate (R08575, EC 2.2.1.2). Catalysed by transaldolase: talB (TPPCIT_148).
  Oxaloacetate => (S)-Malate. (S)-Malate + NAD+ <=> Oxaloacetate + NADH + H+ (R00342, EC 1.1.1.37). Catalysed by malate dehydrogenase: maeA (TPPCIT_149).
